AGORA2 Escherichia coli DEC15C: Reactions with no subsystem
Organism: Escherichia coli DEC15C
38 reactions and 17 genes.

1. ATP synthase (four protons for one ATP), periplasmatic
   ADP [cytosol] + 4 H+ [periplasm] + phosphate [cytosol] → ATP [cytosol] + H2O [cytosol] + 3 H+ [cytosol]

2. cytochrome oxidase bd (ubiquinol-8: 2 protons), periplasmatic
   2 H+ [cytosol] + 0.5 O2 [cytosol] + Ubiquinol-8 [cytosol] → H2O [cytosol] + 2 H+ [periplasm] + Ubiquinone-8 [cytosol]

3. formate dehydrogenase (quinone-8: 2 protons), periplasmatic
   Formate [cytosol] + 3 H+ [cytosol] + Ubiquinone-8 [cytosol] → CO2 [cytosol] + 2 H+ [periplasm] + Ubiquinol-8 [cytosol]

4. FMNH2-dependent monooxygenase, EC 1.14.14.5
   Reduced FMN + Isethionic acid + O2 → FMN + glycolaldehyde + H2O + H+ + Sulfite  (cytosol)
   Genes: WP_000055996.1 or BE64_RS19800
   MetaNetX MNXR82815

5. FMNH2-dependent monooxygenase (methanesulfonate), EC 1.14.14.34, 1.14.14.5, 1.14.14.
   Reduced FMN + methanesulfonate + O2 → formaldehyde + FMN + H2O + H+ + Sulfite  (cytosol)
   Genes: BE64_RS19800 or WP_000055996.1
   MetaNetX MNXR82816

6. FMNH2-dependent monooxygenase (ethanesulfonate)
   ethanesulfonate + Reduced FMN + O2 → Acetaldehyde + FMN + H2O + H+ + Sulfite  (cytosol)
   Genes: BE64_RS19800 or WP_000055996.1
   MetaNetX MNXR82817

7. FMNH2-dependent monooxygenase (butanesulfonate), EC 1.14.14.5
   butanesulfonate + Reduced FMN + O2 → Butanal + FMN + H2O + H+ + Sulfite  (cytosol)
   Genes: WP_000055996.1 or BE64_RS19800
   MetaNetX MNXR82818

8. FMN-dependent monooxygenase (hexanesulfonate)
   Reduced FMN + hexanesulfonate + O2 → FMN + H2O + H+ + hexanal + Sulfite  (cytosol)
   Genes: BE64_RS19800 or WP_000055996.1
   MetaNetX MNXR94327

9. FMNH2-dependent monooxygenase (sulfoacetate)
   Reduced FMN + O2 + sulfoacetate → FMN + glyoxylate + H2O + H+ + Sulfite  (cytosol)
   Genes: WP_000055996.1 or BE64_RS19800
   MetaNetX MNXR82820

10. Fe2 NAD oxidoreductase
   2 Fe2+ + H+ + NAD+ ⇌ 2 Fe3+ + NADH  (cytosol)
   Genes: BE64_RS20605
   MetaNetX MNXR7459

11. bio1
   0.0030965 10-Formyltetrahydrofolate + 0.0030965 2-Demethylmenaquinone 8 + 0.0030965 5-Methyltetrahydrofolate + 0.0030965 acyl carrier protein + 0.025011 Peptidoglycan polymer (n subunits) + 0.0030965 Adenosylcobalamin + 0.42793 L-alanine + 0.0030965 S-Adenosyl-L-methionine + 0.2467 L-arginine + 0.20083 L-asparagine + 0.20083 L-aspartate + 40.1102 ATP + 0.0030965 calcium(2+) + 0.0030965 Chloride + 0.010648 cardiolipin (tetraoctadecanoyl, n-C18:0) + 0.010648 cardiolipin (14-methyl-hexadecanoyl, anteiso-C17) + 0.010648 cardiolipin (15-methyl-hexadecanoyl, iso-C17) + 0.0030965 CoA + 0.0030965 Co2+ + 0.025011 core oligosaccharide lipid A + 0.084104 CTP + 0.0030965 Cu2+ + 0.076147 L-cysteine + 0.015828 dATP + 0.016213 dCTP + 0.016213 dGTP + DNA replication + 0.02504 dTDP-L-rhamnose + 0.015828 dTTP + 0.0030965 FAD + 0.0030965 Fe2+ + 0.0030965 Fe3+ + 0.21909 L-glutamine + 0.21909 L-glutamate + 0.50987 Glycine + 0.0030965 Reduced glutathione + 0.13541 GTP + 35.5403 H2O + 0.079264 L-histidine + 0.2418 L-isoleucine + 0.0030965 potassium + 0.02504 KDO(2)-lipid IV(A) with laurate + 0.37539 L-leucine + 0.28544 L-lysine + 0.1278 L-methionine + 0.0030965 magnesium + 0.0030965 Mn2+ + 0.0030965 Menaquinone 8 + 0.0030965 NAD+ + 0.0030965 NADP+ + 0.010648 phosphatidylethanolamine (dioctadecanoyl, n-C18:0) + 0.010648 Phosphatidylethanolamine (14-methyl-hexadecanoyl, anteiso-C17) + 0.010648 Phosphatidylethanolamine (15-methyl-hexadecanoyl, iso-C17) + 0.010648 Phosphatidylglycerol (dioctadecanoyl, n-C18:0) + 0.010648 Phosphatidylglycerol (14-methyl-hexadecanoyl, anteiso-C17) + 0.010648 Phosphatidylglycerol (15-methyl-hexadecanoyl, iso-C17) + 0.15452 L-phenylalanine + 0.0030965 Protoheme + 0.18435 L-proline + Protein biosynthesis + 0.0030965 Putrescine + 0.0030965 Pyridoxal 5-phosphate + 0.0030965 Ubiquinone-8 + 0.0030965 Riboflavin + RNA transcription + 0.17946 L-serine + 0.0030965 Siroheme + 0.0030965 sulfate + 0.0030965 Spermidine + 0.0030965 5,6,7,8-Tetrahydrofolate + 0.0030965 Thiamine diphosphate + 0.21107 L-threonine + 0.047202 L-tryptophan + 0.12068 L-tyrosine + 0.025011 Undecaprenyl diphosphate + 0.090832 UTP + 0.35223 L-valine + 0.0030965 Zinc → 0.025011 Peptidoglycan polymer (n-1 subunits) + 40 ADP + 0.0030965 apoprotein + Produced biomass + 0.0030965 Cobinamide + 0.0030965 5,6-Dimethylbenzimidazole + 40 H+ + 39.9969 phosphate + 0.4846 Diphosphate  (cytosol)

12. flavin reductase (NAD), EC 1.5.1.36, 1.5.1.41
   H+ + NADH + Riboflavin → NAD+ + Reduced riboflavin  (cytosol)
   Genes: BE64_RS21880
   MetaNetX MNXR82867

13. frdo, EC 1.18.1.2
   Reduced ferredoxin + NADP+ → Oxidized ferredoxin + H+ + NADPH  (cytosol)
   Genes: WP_001287005.1 or BE64_RS03170 or WP_000796347.1

14. hydrogen:ferredoxin oxidoreductase, EC 1.12.7.2
   Reduced ferredoxin → Oxidized ferredoxin + Hydrogen  (cytosol)

15. hydrogenase (ubiquinone-8: 2 protons), periplasmatic
   Hydrogen [cytosol] + 2 H+ [cytosol] + Ubiquinone-8 [cytosol] → 2 H+ [periplasm] + Ubiquinol-8 [cytosol]

16. Hydrogenase (menaquinone8: 2 protons), periplasmatic
   Hydrogen [cytosol] + 2 H+ [cytosol] + Menaquinone 8 [cytosol] → 2 H+ [periplasm] + Menaquinol 8 [cytosol]

17. Cytochrome oxidase, proton pump (Menaquinol), periplasmatic
   4 H+ [cytosol] + Menaquinol 8 [cytosol] + 0.5 O2 [cytosol] → H2O [cytosol] + 4 H+ [periplasm] + Menaquinone 8 [cytosol]

18. NADH dehydrogenase (menaquinone-8 & 0 protons), EC 1.6.5.3
   H+ + Menaquinone 8 + NADH → Menaquinol 8 + NAD+  (cytosol)
   Genes: BE64_RS18295 or WP_000211045.1
   MetaNetX MNXR83428

19. cytochrome oxidase bd (menaquinol-8: 2 protons), periplasmatic
   2 H+ [cytosol] + Menaquinol 8 [cytosol] + 0.5 O2 [cytosol] → H2O [cytosol] + 2 H+ [periplasm] + Menaquinone 8 [cytosol]

20. Dimethyl sulfoxide reductase (Menaquinol 8), EC 1.8.5.3
   Dimethyl sulfoxide + Menaquinol 8 → Dimethyl sulfide + H2O + Menaquinone 8  (cytosol)
   Genes: BE64_RS19995 and BE64_RS20000 and BE64_RS19990
   MetaNetX MNXR26703

21. Dimethyl sulfoxide reductase (Menaquinol), periplasmatic
   Dimethyl sulfoxide [periplasm] + Menaquinol 8 [cytosol] → Dimethyl sulfide [periplasm] + H2O [periplasm] + Menaquinone 8 [cytosol]

22. Ammonia-forming cytochrome c nitrite reductase, periplasmic (Menaquinol), periplasmatic
   2 H+ [periplasm] + 3 Menaquinol 8 [cytosol] + Nitrite [periplasm] → 2 H2O [periplasm] + 3 Menaquinone 8 [cytosol] + Ammonium [periplasm]

23. Nitrate reductase (Menaquinol-8), periplasmatic
   2 H+ [cytosol] + Menaquinol 8 [cytosol] + Nitrate [cytosol] → H2O [cytosol] + 2 H+ [periplasm] + Menaquinone 8 [cytosol] + Nitrite [cytosol]

24. Respiratory nitrate reductase, periplasmic (Menaquinol), periplasmatic
   Menaquinol 8 [cytosol] + Nitrate [periplasm] → H2O [periplasm] + Menaquinone 8 [cytosol] + Nitrite [periplasm]

25. Ammonia-forming cytochrome c nitrite reductase, periplasmic (Ubiquinol), periplasmatic
   2 H+ [periplasm] + Nitrite [periplasm] + 3 Ubiquinol-8 [cytosol] → 2 H2O [periplasm] + Ammonium [periplasm] + 3 Ubiquinone-8 [cytosol]

26. Trimethylamine N-oxide reductase (menaquinol 8), EC 1.6.6.9
   H+ + Menaquinol 8 + Trimethylamine N-oxide → H2O + Menaquinone 8 + trimethylamine  (cytosol)
   Genes: BE64_RS19990 and BE64_RS20000 and BE64_RS19995
   MetaNetX MNXR26708

27. Trimethylamine N-oxide reductase menaquinol 8 (extracellular) irreversible, periplasmatic
   H+ [periplasm] + Menaquinol 8 [cytosol] + Trimethylamine N-oxide [periplasm] → H2O [periplasm] + Menaquinone 8 [cytosol] + trimethylamine [periplasm]

28. Trimethylamine N-oxide reductase demethylmenaquinol 8 (extracellular), periplasmatic
   2-Demethylmenaquinol 8 [cytosol] + H+ [periplasm] + Trimethylamine N-oxide [periplasm] ⇌ 2-Demethylmenaquinone 8 [cytosol] + H2O [periplasm] + trimethylamine [periplasm]

29. Hydrogenase (Demethylmenaquinone-8: 2 protons), EC 1.12.99.6
   2-Demethylmenaquinone 8 + Hydrogen → 2-Demethylmenaquinol 8  (cytosol)
   Genes: (BE64_RS19400 or BE64_RS08240) and (BE64_RS19405 or BE64_RS08225)
   MetaNetX MNXR69268

30. Dimethyl sulfoxide reductase (Demethylmenaquinol 8), EC 1.8.5.3
   2-Demethylmenaquinol 8 + Dimethyl sulfoxide → 2-Demethylmenaquinone 8 + Dimethyl sulfide + H2O  (cytosol)
   Genes: BE64_RS20000 and BE64_RS19995 and BE64_RS19990
   MetaNetX MNXR26772

31. NADH dehydrogenase (demethylmenaquinone-8 & 0 protons), EC 1.6.5.3
   2-Demethylmenaquinone 8 + H+ + NADH → 2-Demethylmenaquinol 8 + NAD+  (cytosol)
   Genes: BE64_RS18295 or WP_000211045.1
   MetaNetX MNXR26765

32. Dimethyl sulfoxide reductase (2-demethylmenaquinone), periplasmatic
   2-Demethylmenaquinol 8 [cytosol] + Dimethyl sulfoxide [periplasm] → 2-Demethylmenaquinone 8 [cytosol] + Dimethyl sulfide [periplasm] + H2O [periplasm]

33. Trimethylamine N-oxide reductase (demethylmenaquinol 8), EC 1.6.6.9
   2-Demethylmenaquinol 8 + H+ + Trimethylamine N-oxide → 2-Demethylmenaquinone 8 + H2O + trimethylamine  (cytosol)
   Genes: BE64_RS19990 and BE64_RS20000 and BE64_RS19995
   MetaNetX MNXR26771

34. NADH dehydrogenase (ubiquinone-8 ), EC 1.6.5.3
   H+ + NADH + Ubiquinone-8 → NAD+ + Ubiquinol-8  (cytosol)
   Genes: WP_000211045.1 or BE64_RS18295
   MetaNetX MNXR83430

35. NADH dehydrogenase (ubiquinone-8 & 3.5 protons), periplasmatic
   4.5 H+ [cytosol] + NADH [cytosol] + Ubiquinone-8 [cytosol] → 3.5 H+ [periplasm] + NAD+ [cytosol] + Ubiquinol-8 [cytosol]

36. Nitrate reductase (Ubiquinol-8), periplasmatic
   2 H+ [cytosol] + Nitrate [cytosol] + Ubiquinol-8 [cytosol] → H2O [cytosol] + 2 H+ [periplasm] + Nitrite [cytosol] + Ubiquinone-8 [cytosol]

37. Respiratory nitrate reductase, periplasmic (Ubiquinol), periplasmatic
   Nitrate [periplasm] + Ubiquinol-8 [cytosol] → H2O [periplasm] + Nitrite [periplasm] + Ubiquinone-8 [cytosol]

38. sn-glycerol 3-phosphate:quinone oxidoreductase
   Glycerol 3-phosphate + Chinone ⇌ Dihydroxyacetone phosphate + Hydroquinone  (cytosol)
   Genes: WP_000448139.1